One subsystem of Path2Models BMID000000141045, a genome-scale metabolic model of Mesoplasma florum (strain ATCC 33453 / NBRC 100688 / NCTC 11704 / L1): 5 reactions and 3 genes.
The model assigns no subsystems; reactions are grouped by the KEGG pathway of their KEGG reaction, so a group may be only a fragment of its pathway. Arrows are two-way because the pipeline did not curate directions.

- 2 H(+) + 3 H2O + 3 NADP(+) + hydrogen selenide <=> 5 H(+) + selenous acid + 3 NADPH in the intracellular. Hydrogen selenide:NADP+ oxidoreductase (EC 1.8.1.2, 1.8.1.9), encoded by trxB [Mfl064].
- diphosphate(3-) + AMP + Sem-tRNA(Met) <=> L-selenomethionine + ATP + tRNA(Met) in the intracellular. Selenomethionine:tRNAMet ligase (AMP-forming) (EC 6.1.1.10), encoded by metG [Mfl036].
- H(+) + L-alanine zwitterion + an oxidized electron acceptor + hydrogen selenide <=> AH2 + L-selenocysteine zwitterion in the intracellular. L-selenocysteine selenide-lyase (L-alanine-forming) (EC 4.4.1.16), encoded by MFL_RS01310 [Mfl248].
- H2O + Se-methyl-L-selenocysteine zwitterion <=> NH4(+) + pyruvate + methylselenol in the intracellular. Se-methyl-L-selenocysteine methaneselenol-lyase (deaminating; pyruvate-forming) (EC 4.4.1.16), encoded by MFL_RS01310 [Mfl248].
- 2 H2O + 2 NADP(+) + methylselenol <=> 2 H(+) + Methylselenic acid + 2 NADPH in the intracellular. methaneselenol:NADP+ oxidoreductase (EC 1.8.1.9), encoded by trxB [Mfl064].

Subsystem: Selenocompound metabolism